GCF_964248735.1 (pascalaldo/bigg_models_data): Cofactor and Prosthetic Group Metabolism
Organism: an organism or community that the file does not name
13 reactions and 16 genes.
The model file names no subsystems; reactions are grouped by the subsystem or pathway that their identifiers have in BiGG, VMH, KEGG or MetaCyc, so a group may be only a fragment of its pathway.

1. Aminopyrimidine aminohydrolase
   H2O + Thiamin → 4-Amino-5-hydroxymethyl-2-methylpyrimidine + 4-Methyl-5-(2-hydroxyethyl)-thiazole + H+  (cytosol)

2. ATP:GTP 3'-diphosphotransferase, EC 2.7.6.5
   ATP + GTP → AMP + Guanosine 3'-diphosphate 5'-triphosphate + H+  (cytosol)
   Genes: CLOINNGCF_964248735_12030
   Rhea 22088, 22089; KEGG R00429; MetaNetX MNXR100457

3. NAD kinase
   ATP + Nicotinamide adenine dinucleotide → ADP + Nicotinamide adenine dinucleotide phosphate + H+  (cytosol)
   Genes: CLOINNGCF_964248735_07515

4. Purine-nucleoside phosphorylase
   Phosphate + N Ribosylnicotinamide ⇌ Nicotinamide + Alpha-D-Ribose 1-phosphate + H+  (cytosol)
   Genes: CLOINNGCF_964248735_16665

5. Phosphopantothenate-cysteine ligase
   D-4'-Phosphopantothenate + CTP + L-Cysteine → N-((R)-4-Phosphopantothenoyl)-L-cysteine + CMP + Diphosphate + H+  (cytosol)
   Genes: CLOINNGCF_964248735_00460

6. Pyridoxal kinase
   ATP + Pyridoxal → ADP + Pyridoxal 5'-phosphate + H+  (cytosol)

7. Staphyloferrin A Mediated Iron Acquisition
   Fe2+ + Staphyloferrin A ⇌ Iron bound extracellular staphyloferrin A  (extracellular space)
   Genes: CLOINNGCF_964248735_02090

8. Staphyloferrin B Mediated Iron Acquisition
   Fe2+ + Staphyloferrin B ⇌ Iron bound extracellular staphyloferrin B  (extracellular space)
   Genes: CLOINNGCF_964248735_02090

9. Hydrogen peroxide reductase (thioredoxin), EC 1.11.1.15, 1.11.1.16
   Hydrogen peroxide + Reduced thioredoxin → 2 H2O + Oxidized thioredoxin  (cytosol)
   Genes: CLOINNGCF_964248735_03505 or CLOINNGCF_964248735_08055 or CLOINNGCF_964248735_12285 or CLOINNGCF_964248735_13665 or CLOINNGCF_964248735_18675 or (CLOINNGCF_964248735_02160 and CLOINNGCF_964248735_13665) or (CLOINNGCF_964248735_03505 and CLOINNGCF_964248735_08055) or (CLOINNGCF_964248735_03505 and CLOINNGCF_964248735_08335) or (CLOINNGCF_964248735_03505 and CLOINNGCF_964248735_18675) or (CLOINNGCF_964248735_03505 and CLOINNGCF_964248735_19930)
   MetaNetX MNXR104815

10. Thiazole phosphate synthesis
   ATP + L-Cysteine + 1-deoxy-D-xylulose 5-phosphate + L-Tyrosine → 4-Hydroxy-benzyl alcohol + 4-Methyl-5-(2-phosphoethyl)-thiazole + L-Alanine + AMP + CO2 + H2O + Diphosphate + H+  (cytosol)
   Genes: CLOINNGCF_964248735_02425

11. Thiamine diphosphokinase
   ATP + Thiamin → AMP + Thiamine diphosphate + H+  (cytosol)
   Genes: CLOINNGCF_964248735_08680

12. GcvH-L complex ADP ribosylation
   N-Lipoyl gcvh-L protein + Nicotinamide adenine dinucleotide → N-Lipoyl ADP-ribose gcvh-L protein + Nicotinamide  (cytosol)

13. GcvH-L complex reverse ADP ribosylation
   N-Lipoyl ADP-ribose gcvh-L protein + H2O → ADPribose + N-Lipoyl gcvh-L protein + H+  (cytosol)
   Genes: CLOINNGCF_964248735_18015

Genes: CLOINNGCF_964248735_18015, CLOINNGCF_964248735_12030, CLOINNGCF_964248735_07515, CLOINNGCF_964248735_16665, CLOINNGCF_964248735_00460, CLOINNGCF_964248735_02090, CLOINNGCF_964248735_03505, CLOINNGCF_964248735_08055, CLOINNGCF_964248735_12285, CLOINNGCF_964248735_13665, CLOINNGCF_964248735_18675, CLOINNGCF_964248735_02160, CLOINNGCF_964248735_08335, CLOINNGCF_964248735_19930, CLOINNGCF_964248735_02425, CLOINNGCF_964248735_08680